One subsystem of model_Bpertussis_diamond_auto (BioSystemsUM/merlinv4_paper), a genome-scale metabolic model of an organism or community that the file does not name: 21 reactions and 30 genes.

reaction | equation | compartment | EC | gene rule | PMID
ATP + L-Aspartate + Ammonia <=> AMP + Diphosphate + L-Asparagine | L-Aspartate + Ammonia + ATP <=> Diphosphate + L-Asparagine + AMP | inside | 6.3.1.1, 6.3.5.4 | BP3146 | -
ATP + L-Aspartate + L-Glutamine + H2O <=> AMP + Diphosphate + L-Asparagine + L-Glutamate | L-Aspartate + H2O + ATP + L-Glutamine <=> Diphosphate + L-Asparagine + L-Glutamate + AMP | inside | 6.3.5.4 | BP3146 | -
(S)-1-Pyrroline-5-carboxylate + NADP+ + 2 H2O <=> L-Glutamate + NADPH + H+ | 2 H2O + NADP+ + (S)-1-Pyrroline-5-carboxylate <=> L-Glutamate + H+ + NADPH | inside | 1.2.1.88 | BP0429 | -
L-Glutamate + NADP+ + H2O <=> 2-Oxoglutarate + Ammonia + NADPH + H+ | L-Glutamate + H2O + NADP+ <=> H+ + Ammonia + NADPH + 2-Oxoglutarate | inside | 1.4.1.4, 1.4.1.3, 1.4.1.13 | BP1857 | -
L-Glutamate + NAD+ + H2O <=> 2-Oxoglutarate + Ammonia + NADH + H+ | L-Glutamate + H2O + NAD+ <=> H+ + Ammonia + NADH + 2-Oxoglutarate | inside | 1.4.1.2, 1.4.1.3, 1.4.1.14 | BP1857 | -
2 L-Glutamate + NADP+ <=> L-Glutamine + 2-Oxoglutarate + NADPH + H+ | 2 L-Glutamate + NADP+ <=> H+ + NADPH + 2-Oxoglutarate + L-Glutamine | inside | 1.4.1.13 | BP3754 or BP3753 or BP3521 | -
L-Aspartate + 2-Oxoglutarate <=> Oxaloacetate + L-Glutamate | L-Aspartate + 2-Oxoglutarate <=> L-Glutamate + Oxaloacetate | inside | 2.6.1.1 | BP1795 or BP2858 or BP1185 | -
2 ATP + L-Glutamine + HCO3- + H2O <=> 2 ADP + Orthophosphate + L-Glutamate + Carbamoyl phosphate | H2O + 2 ATP + HCO3- + L-Glutamine <=> L-Glutamate + Carbamoyl phosphate + 2 ADP + Orthophosphate | inside | 6.3.5.5 | BP1452 or BP1453 | -
L-Glutamine + H2O <=> L-Glutamate + Ammonia | H2O + L-Glutamine <=> L-Glutamate + Ammonia | inside | 4.3.3.6, 6.3.5.13, 1.4.1.14, 1.4.1.13, 3.5.1.2, 4.3.2.10, 6.3.4.2, 1.4.7.1, 3.5.1.38, 6.3.5.2, 6.3.5.5, 6.3.5.4 | BP3753 or BP3771 or BP3521 or BP2389 or BP1453 or BP3754 or BP3771 or BP1452 or BP3146 or BP3773 or BP2624 | -
(S)-1-Pyrroline-5-carboxylate + NAD+ + 2 H2O <=> L-Glutamate + NADH + H+ | 2 H2O + NAD+ + (S)-1-Pyrroline-5-carboxylate <=> L-Glutamate + H+ + NADH | inside | 1.2.1.88 | BP0429 | -
4-Aminobutanoate + 2-Oxoglutarate <=> Succinate semialdehyde + L-Glutamate | 4-Aminobutanoate + 2-Oxoglutarate <=> L-Glutamate + Succinate semialdehyde | inside | 2.6.1.19 | BP0451 or BP3539 or BP2298 or BP1977 | -
5-Phosphoribosylamine + Diphosphate + L-Glutamate <=> L-Glutamine + 5-Phospho-alpha-D-ribose 1-diphosphate + H2O | Diphosphate + L-Glutamate + 5-Phosphoribosylamine <=> H2O + 5-Phospho-alpha-D-ribose 1-diphosphate + L-Glutamine | inside | 2.4.2.14 | BP1415 | -
L-Glutamine + D-Fructose 6-phosphate <=> L-Glutamate + D-Glucosamine 6-phosphate | D-Fructose 6-phosphate + L-Glutamine <=> L-Glutamate + D-Glucosamine 6-phosphate | inside | 2.6.1.16 | BP0666 | -
ATP + L-Glutamate + Ammonia <=> ADP + Orthophosphate + L-Glutamine | L-Glutamate + Ammonia + ATP <=> ADP + Orthophosphate + L-Glutamine | inside | 6.3.1.2 | BP1596 | -
Succinate semialdehyde + NAD+ + H2O <=> Succinate + NADH + H+ | H2O + NAD+ + Succinate semialdehyde <=> H+ + Succinate + NADH | inside | 1.2.1.24, 1.2.1.16 | BP0757 | -
Carbamoyl phosphate + L-Aspartate <=> Orthophosphate + N-Carbamoyl-L-aspartate | L-Aspartate + Carbamoyl phosphate <=> N-Carbamoyl-L-aspartate + Orthophosphate | inside | 2.1.3.2 | BP0321 or BP2562 | -
L-Aspartate <=> D-Aspartate | L-Aspartate <=> D-Aspartate | inside | 5.1.1.13 | BP0053 | -
ATP + L-Citrulline + L-Aspartate <=> AMP + Diphosphate + N-(L-Arginino)succinate | L-Aspartate + ATP + L-Citrulline <=> Diphosphate + AMP + N-(L-Arginino)succinate | inside | 6.3.4.5 | BP3537 | -
N-(L-Arginino)succinate <=> Fumarate + L-Arginine | N-(L-Arginino)succinate <=> L-Arginine + Fumarate | inside | 4.3.2.1 | BP2702 | -
N6-(1,2-Dicarboxyethyl)-AMP <=> Fumarate + AMP | N6-(1,2-Dicarboxyethyl)-AMP <=> AMP + Fumarate | inside | 4.3.2.2 | BP2890 | -
GTP + IMP + L-Aspartate <=> GDP + Orthophosphate + N6-(1,2-Dicarboxyethyl)-AMP | L-Aspartate + GTP + IMP <=> N6-(1,2-Dicarboxyethyl)-AMP + GDP + Orthophosphate | inside | 6.3.4.4 | BP2188 | -

Subsystem: Alanine, aspartate and glutamate metabolism